One subsystem of Path2Models BMID000000141968, a genome-scale metabolic model of Rahnella aquatilis HX2: 26 reactions and 12 genes.
The model assigns no subsystems; reactions are grouped by the KEGG pathway of their KEGG reaction, so a group may be only a fragment of its pathway. Arrows are two-way because the pipeline did not curate directions.

- H(+) + palmitoyl-CoA + FAD ⇌ H(+) + FADH2 + (E)-hexadec-2-enoyl-CoA in the intracellular. Palmitoyl-CoA:oxygen 2-oxidoreductase (EC 1.3.3.6, 1.3.8.7, 1.3.8.8, 1.3.8.9, 1.3.99.-, 1.3.99.13, 1.3.99.3), encoded by Q7S_04510. KEGG R01279.
- H2O + (E)-hexadec-2-enoyl-CoA ⇌ (S)-3-hydroxypalmitoyl-CoA in the intracellular. (S)-3-Hydroxyhexadecanoyl-CoA hydro-lyase (EC 4.2.1.17, 4.2.1.74), encoded by Q7S_05775 or Q7S_11935 or Q7S_21080. KEGG R04738.
- H(+) + NADH(2-) + 3-oxopalmitoyl-CoA(4-) ⇌ NAD(+) + (S)-3-hydroxypalmitoyl-CoA in the intracellular. (S)-3-Hydroxyhexadecanoyl-CoA:NAD+ oxidoreductase (EC 1.1.1.211, 1.1.1.35), encoded by Q7S_05775 or Q7S_21080. KEGG R04737.
- H(+) + NADH(2-) + acetoacetyl-CoA(4-) ⇌ (S)-3-hydroxybutanoyl-CoA(4-) + NAD(+) in the intracellular. (S)-3-Hydroxybutanoyl-CoA:NAD+ oxidoreductase (EC 1.1.1.157, 1.1.1.211, 1.1.1.35), encoded by Q7S_05775 or Q7S_21080 or Q7S_11940. KEGG R01975.
- H2O + crotonoyl-CoA(4-) ⇌ (S)-3-hydroxybutanoyl-CoA(4-) in the intracellular. (S)-3-Hydroxybutanoyl-CoA hydro-lyase (EC 4.2.1.-, 4.2.1.116, 4.2.1.17, 4.2.1.55), encoded by Q7S_05775 or Q7S_11935 or Q7S_21080. KEGG R03026.
- (R)-3-hydroxybutanoyl-CoA(4-) ⇌ (S)-3-hydroxybutanoyl-CoA(4-) in the intracellular. (S)-3-Hydroxybutanoyl-CoA 3-epimerase (EC 5.1.2.3), encoded by Q7S_05775 or Q7S_21080. KEGG R03276.
- H(+) + NADH(2-) + 3-oxohexanoyl-CoA ⇌ (S)-3-hydroxyhexanoyl-CoA + NAD(+) in the intracellular. (S)-hydroxyhexanoyl-CoA:NAD+ oxidoreductase (EC 1.1.1.211, 1.1.1.35), encoded by Q7S_05775 or Q7S_21080. KEGG R04748.
- H2O + trans-hex-2-enoyl-CoA ⇌ (S)-3-hydroxyhexanoyl-CoA in the intracellular. (S)-Hydroxyhexanoyl-CoA hydro-lyase (EC 4.2.1.-, 4.2.1.17, 4.2.1.74), encoded by Q7S_05775 or Q7S_11935 or Q7S_21080. KEGG R04749.
- H(+) + NADH(2-) + 3-oxooctanoyl-CoA ⇌ (S)-3-hydroxyoctanoyl-CoA + NAD(+) in the intracellular. (S)-hydroxyoctanoyl-CoA:NAD+ oxidoreductase (EC 1.1.1.211, 1.1.1.35), encoded by Q7S_05775 or Q7S_21080. KEGG R04745.
- H2O + trans-oct-2-enoyl-CoA ⇌ (S)-3-hydroxyoctanoyl-CoA in the intracellular. (S)-Hydroxyoctanoyl-CoA hydro-lyase (EC 4.2.1.17, 4.2.1.74), encoded by Q7S_05775 or Q7S_11935 or Q7S_21080. KEGG R04746.
- H(+) + NADH(2-) + 3-oxodecanoyl-CoA ⇌ (S)-3-hydroxydecanoyl-CoA + NAD(+) in the intracellular. (S)-hydroxydecanoyl-CoA:NAD+ oxidoreductase (EC 1.1.1.211, 1.1.1.35), encoded by Q7S_05775 or Q7S_21080. KEGG R04743.
- H2O + trans-dec-2-enoyl-CoA ⇌ (S)-3-hydroxydecanoyl-CoA in the intracellular. (S)-Hydroxydecanoyl-CoA hydro-lyase (EC 4.2.1.17, 4.2.1.74), encoded by Q7S_05775 or Q7S_11935 or Q7S_21080. KEGG R04744.
- H(+) + NADH(2-) + 3-oxolauroyl-CoA ⇌ (S)-3-hydroxylauroyl-CoA + NAD(+) in the intracellular. (S)-3-hydroxydodecanoyl-CoA:NAD+ oxidoreductase (EC 1.1.1.211, 1.1.1.35), encoded by Q7S_05775 or Q7S_21080. KEGG R04741.
- H2O + trans-dodec-2-enoyl-CoA(4-) ⇌ (S)-3-hydroxylauroyl-CoA in the intracellular. (S)-3-Hydroxydodecanoyl-CoA hydro-lyase (EC 4.2.1.17, 4.2.1.74), encoded by Q7S_05775 or Q7S_11935 or Q7S_21080. KEGG R04170.
- H(+) + NADH(2-) + aldehyde ⇌ NAD(+) + a primary alcohol in the intracellular. primary_alcohol:NAD+ oxidoreductase (EC 1.1.1.1, 1.1.1.71), encoded by Q7S_06810 or Q7S_13160 or Q7S_14445 or Q7S_25071. KEGG R00623, R07326.
- H(+) + NADH(2-) + 3-oxotetradecanoyl-CoA ⇌ (S)-3-hydroxytetradecanoyl-CoA + NAD(+) in the intracellular. (S)-3-Hydroxytetradecanoyl-CoA:NAD+ oxidoreductase (EC 1.1.1.211, 1.1.1.35), encoded by Q7S_05775 or Q7S_21080. KEGG R04739.
- H2O + trans-tetradec-2-enoyl-CoA ⇌ (S)-3-hydroxytetradecanoyl-CoA in the intracellular. (S)-3-Hydroxytetradecanoyl-CoA hydro-lyase (EC 4.2.1.17, 4.2.1.74), encoded by Q7S_05775 or Q7S_11935 or Q7S_21080. KEGG R04740.
- H(+) + myristoyl-CoA(4-) + FAD ⇌ H(+) + FADH2 + trans-tetradec-2-enoyl-CoA in the intracellular. Tetradecanoyl-CoA:(acceptor) 2,3-oxidoreductase (EC 1.3.3.6, 1.3.8.7, 1.3.8.8, 1.3.8.9, 1.3.99.-, 1.3.99.13, 1.3.99.3), encoded by Q7S_04510. KEGG R03990.
- H(+) + lauroyl-CoA(4-) + FAD ⇌ H(+) + FADH2 + trans-dodec-2-enoyl-CoA(4-) in the intracellular. Lauroyl-CoA:(acceptor) 2,3-oxidoreductase (EC 1.3.3.6, 1.3.8.7, 1.3.8.8, 1.3.99.-, 1.3.99.13, 1.3.99.3), encoded by Q7S_04510. KEGG R03857.
- H(+) + FADH2 + trans-dec-2-enoyl-CoA ⇌ H(+) + decanoyl-CoA + FAD in the intracellular. Decanoyl-CoA:(acceptor) 2,3-oxidoreductase (EC 1.3.3.6, 1.3.8.7, 1.3.8.8, 1.3.99.-, 1.3.99.13, 1.3.99.3), encoded by Q7S_04510. KEGG R04754.
- H(+) + octanoyl-CoA(4-) + FAD ⇌ H(+) + FADH2 + trans-oct-2-enoyl-CoA in the intracellular. Octanoyl-CoA:oxygen 2-oxidoreductase (EC 1.3.3.6, 1.3.8.7, 1.3.8.8, 1.3.99.-, 1.3.99.13, 1.3.99.3), encoded by Q7S_04510. KEGG R03777.
- H(+) + FADH2 + trans-hex-2-enoyl-CoA ⇌ H(+) + hexanoyl-CoA + FAD in the intracellular. Hexanoyl-CoA:(acceptor) 2,3-oxidoreductase (EC 1.3.3.6, 1.3.8.1, 1.3.8.7, 1.3.8.8, 1.3.99.-, 1.3.99.13, 1.3.99.2, 1.3.99.3), encoded by Q7S_04510. KEGG R04751.
- H(+) + crotonoyl-CoA(4-) + FADH2 ⇌ H(+) + butanoyl-CoA + FAD in the intracellular. Butanoyl-CoA:oxygen 2-oxidoreductase (EC 1.3.3.6, 1.3.8.1, 1.3.8.7, 1.3.99.-, 1.3.99.2, 1.3.99.3), encoded by Q7S_04510. KEGG R01175.
- ATP + oleate + holo-[acyl-carrier protein] ⇌ diphosphate(3-) + AMP + acyl-[acyl-carrier protein] in the intracellular. Long-chain-fatty-acid:[acyl-carrier-protein] ligase (AMP-forming) (EC 6.2.1.20), encoded by Q7S_03885. KEGG R01406.
- diphosphate(3-) + AMP + palmitoyl-CoA ⇌ palmitate + CoA + ATP in the intracellular. Palmitate:CoA ligase (AMP-forming) (EC 6.2.1.12, 6.2.1.3), encoded by Q7S_10180 or Q7S_19065. KEGG R01280.
- trans,cis-Lauro-2,6-dienoyl-CoA ⇌ cis,cis-3,6-Dodecadienoyl-CoA in the intracellular. cis,cis-3,6-Dodecadienoyl-CoA delta3-cis-delta2-trans-isomerase (EC 5.3.3.8), encoded by Q7S_05775 or Q7S_21080. KEGG R04756.

Subsystem: Fatty acid degradation